One subsystem of lane122s000601_bin.8.s (franciscozorrilla/soil_auxo), a genome-scale metabolic model of an organism or community that the file does not name: 3 reactions.
The model file names no subsystems; reactions are grouped by the subsystem or pathway that their identifiers have in BiGG, VMH, KEGG or MetaCyc, so a group may be only a fragment of its pathway.

- Coenzyme A + 4 H+ + O-Succinylbenzoyl-CoA <-> Benzoyl-CoA + Succinyl-CoA in the cytosol. Benzoylsuccinyl-CoA thiolase, no gene assigned. MetaNetX MNXR96324.
- Benzoate + 4 H+ + Succinyl-CoA <-> Benzoyl-CoA + Succinate in the cytosol. Succinyl:benzoate CoA transferase, no gene assigned. MetaNetX MNXR104614.
- Benzaldehyde + H2O + Nicotinamide adenine dinucleotide <-> Benzoate + 2 H+ + Nicotinamide adenine dinucleotide - reduced in the cytosol. Benzaldehyde dehydrogenase (EC 1.2.1.28, 1.2.1.29), no gene assigned. Rhea 11840, 11841; KEGG R01419, R01486; MetaNetX MNXR96365.

Subsystem: Aromatic Compound degradation